Terpenoid backbone biosynthesis in Enterococcus faecalis ERV68
Subsystem of AGORA2 Enterococcus faecalis ERV68, a genome-scale metabolic model of Enterococcus faecalis ERV68, version 2.01. It holds 11 reactions and 13 genes.

1. geranylgeranyltranstransferase (GGTT), EC 2.5.1.81
   2-trans,6-trans,10-trans-geranylgeranyl diphosphate(3-) + Isopentenyl diphosphate → all-trans-Pentaprenyl diphosphate + Diphosphate  (cytosol)
   Genes: (HMPREF1338_RS13530 or HMPREF1338_RS18245) or HMPREF1338_RS13525
   MetaNetX MNXR71442

2. trans-pentaprenyltranstransferase (PPTT), EC 2.5.1.90
   Isopentenyl diphosphate + all-trans-Pentaprenyl diphosphate → all-trans-Hexaprenyl diphosphate + Diphosphate  (cytosol)
   Genes: (HMPREF1338_RS13530 or HMPREF1338_RS18245) or HMPREF1338_RS13525
   MetaNetX MNXR74519

3. trans-hexaprenyltranstransferase (HEXTT), EC 2.5.1.30
   all-trans-Hexaprenyl diphosphate + Isopentenyl diphosphate → all-trans-Heptaprenyl diphosphate + Diphosphate  (cytosol)
   Genes: HMPREF1338_RS13525 and (HMPREF1338_RS18245 or HMPREF1338_RS13530)
   MetaNetX MNXR69238

4. all-trans-Heptaprenyltransferase (HETT), EC 2.5.1.90
   all-trans-Heptaprenyl diphosphate + Isopentenyl diphosphate → all-trans-Octaprenyl diphosphate + Diphosphate  (cytosol)
   MetaNetX MNXR74518

5. dimethylallyl-diphosphate:leachianone-G 2-dimethylallyltransferase (LCNGDMAT)
   Dimethylallyl diphosphate + Leachianone G ⇌ Diphosphate + Sophoraflavanone G  (cytosol)
   Genes: HMPREF1338_RS18470

6. 2-C-methyl-D-erythritol 4-phosphate cytidylyltransferase (MEPCT), EC 2.7.7.60
   2-C-methyl-D-erythritol 4-phosphate + CTP + H+ → 4-(cytidine 5-diphospho)-2-C-methyl-D-erythritol + Diphosphate  (cytosol)
   Genes: WP_002379609.1 or HMPREF1338_RS18520 or WP_002380521.1
   MetaNetX MNXR69431

7. 4-(cytidine 5-diphospho)-2-C-methyl-D-erythritol kinase (CDPMEK), EC 2.7.1.148
   4-(cytidine 5-diphospho)-2-C-methyl-D-erythritol + ATP → 2-phospho-4-(cytidine 5-diphospho)-2-C-methyl-D-erythritol + ADP + H+  (cytosol)
   Genes: HMPREF1338_RS05545
   MetaNetX MNXR1102

8. 2-C-methyl-D-erythritol 2,4-cyclodiphosphate synthase (MECDPS), EC 4.6.1.12
   2-phospho-4-(cytidine 5-diphospho)-2-C-methyl-D-erythritol → 2-C-methyl-D-erythritol 2,4-cyclodiphosphate + CMP  (cytosol)
   Genes: WP_002367570.1 or HMPREF1338_RS05500
   MetaNetX MNXR3474

9. dimethylallyl-diphosphate:naringenin 8-dimethylallyltransferase (NGNDMAT)
   Dimethylallyl diphosphate + Naringenin ⇌ Flavaprenin + Diphosphate  (cytosol)
   Genes: HMPREF1338_RS13500 or WP_002383158.1

10. S-prenyl-L-cysteine:oxygen oxidoreductase (PCYSOR)
   H2O + O2 + Prenyl-L-cysteine → L-cysteine + Hydrogen peroxide + Prenal  (cytosol)
   Genes: WP_002357448.1

11. prenyl transferase (PREN), EC 2.5.1.30
   Farnesyl diphosphate + 4 Isopentenyl diphosphate → all-trans-Heptaprenyl diphosphate + 4 Diphosphate  (cytosol)